Pathway: 2-Oxocarboxylic acid metabolism - Bos indicus (zebu cattle)
KEGG pathway biu01210
Organism: Bos indicus (zebu cattle) (Eukaryotes > Animals > Mammals > Artiodactyla)
Derived from the reference map by orthology, which does not show that the pathway is active here.
Class: Pathway map

2-Oxocarboxylic acids, also called 2-oxo acids and alpha-keto acids, are the most elementary set of metabolites that includes pyruvate (2-oxopropanoate), 2-oxobutanoate, oxaloacetate (2-oxosuccinate) and 2-oxoglutarate. This diagram illustrates the architecture of chain extension and modification reaction modules for 2-oxocarboxylic acids. The chain extension module RM001 is a tricarboxylic pathway where acetyl-CoA derived carbon is used to extend the chain length by one. The chain modification modules RM002 (including RM032) and RM033, together with a reductive amination step (RC00006 or RC00036), generate basic and branched-chain amino acids, respectively. The modification module RM030 is used in the biosynthesis of glucosinolates, a class of plant secondary metabolites, for conversion to oxime followed by addition of thio-glucose moiety. Furthermore, the chain extension from 2-oxoadipate to 2-oxosuberate is followed by coenzyme B biosynthesis in methonogenic archaea.

Citrate cycle, first carbon oxidation, oxaloacetate => 2-oxoglutarate (module M00010, complete in this genome)
(1) Oxaloacetate + Acetyl-CoA => Citrate. Citrate + CoA <=> Acetyl-CoA + H2O + Oxaloacetate (R00351, EC 2.3.3.1). Catalysed by citrate synthase: CS (109559362), 109564428.
(2) Citrate => Isocitrate. Citrate <=> cis-Aconitate + H2O (R01325, EC 4.2.1.3). Catalysed by aconitate hydratase: ACO2 (109559863), ACO1 (109562819). Then: Isocitrate <=> cis-Aconitate + H2O (R01900, EC 4.2.1.3). Catalysed by aconitate hydratase: ACO2, ACO1. Alternatively: Citrate <=> Isocitrate (R01324, EC 4.2.1.3). Catalysed by aconitate hydratase: ACO2, ACO1.
(3) Isocitrate => 2-Oxoglutarate. Isocitrate + NADP+ <=> Oxalosuccinate + NADPH + H+ (R01899, EC 1.1.1.42). Catalysed by isocitrate dehydrogenase: IDH1 (109570259). Then: Oxalosuccinate <=> 2-Oxoglutarate + CO2 (R00268, EC 1.1.1.42). Catalysed by isocitrate dehydrogenase: IDH1. Alternatively: Isocitrate + NADP+ <=> 2-Oxoglutarate + CO2 + NADPH + H+ (R00267, EC 1.1.1.42). Catalysed by isocitrate dehydrogenase: IDH1. Alternatively: Isocitrate + NAD+ <=> 2-Oxoglutarate + CO2 + NADH + H+ (R00709, EC 1.1.1.41). Catalysed by isocitrate dehydrogenase (NAD+): IDH3G (109555187), IDH3B (109567214), IDH3A (109575516).

Further reactions
3-Methyl-2-oxobutanoic acid <=> L-Valine. L-Valine + 2-Oxoglutarate <=> 3-Methyl-2-oxobutanoic acid + L-Glutamate (R01214, EC 2.6.1.42). Catalysed by branched-chain amino acid aminotransferase: BCAT1 (109559586), BCAT2 (109572623).
(S)-3-Methyl-2-oxopentanoic acid <=> L-Isoleucine. L-Isoleucine + 2-Oxoglutarate <=> (S)-3-Methyl-2-oxopentanoic acid + L-Glutamate (R02199, EC 2.6.1.42). Catalysed by branched-chain amino acid aminotransferase: BCAT1, BCAT2.
L-Glutamate => N-Acetyl-L-glutamate. Acetyl-CoA + L-Glutamate <=> CoA + N-Acetyl-L-glutamate (R00259, EC 2.3.1.1). Catalysed by N-acetylglutamate synthase: NAGS (109574152).
N-Acetylornithine => L-Ornithine. N-Acetylornithine + H2O <=> Acetate + L-Ornithine (R00669, EC 3.5.1.14). Catalysed by aminoacylase: ACY1 (109576040).
2-Oxoglutarate <=> L-Glutamate. L-Alanine + 2-Oxoglutarate <=> Pyruvate + L-Glutamate (R00258, EC 2.6.1.2). Catalysed by alanine transaminase: GPT (109568354), GPT2 (109572545).
Links 2-Oxoglutarate + L-Phenylalanine and L-Glutamate + Phenylpyruvate. L-Phenylalanine + 2-Oxoglutarate <=> Phenylpyruvate + L-Glutamate (R00694, EC 2.6.1.1). Catalysed by aspartate aminotransferase, cytoplasmic: GOT1 (109553071), GOT1L1 (109553265); aspartate aminotransferase, mitochondrial: GOT2 (109572539).
Links 2-Oxoglutarate + L-Tyrosine and L-Glutamate + 3-(4-Hydroxyphenyl)pyruvate. L-Tyrosine + 2-Oxoglutarate <=> 3-(4-Hydroxyphenyl)pyruvate + L-Glutamate (R00734, EC 2.6.1.1). Catalysed by aspartate aminotransferase, cytoplasmic: GOT1, GOT1L1; aspartate aminotransferase, mitochondrial: GOT2.
2-Oxoglutarate => Succinyl-CoA. 2-Oxoglutarate + CoA + NAD+ <=> Succinyl-CoA + CO2 + NADH + H+ (R08549, EC 1.2.1.105). Catalysed by 2-oxoglutarate dehydrogenase E1 component: OGDHL (109553649), OGDH (109557536); dihydrolipoyl dehydrogenase: DLD (109557392); 2-oxoglutarate dehydrogenase E2 component (dihydrolipoamide succinyltransferase): DLST (109565355).
2-Oxoadipate => Glutaryl-CoA. 2-Oxoadipate + CoA + NAD+ <=> Glutaryl-CoA + CO2 + NADH + H+ (R01933, EC 1.2.1.-). Catalysed by dihydrolipoyl dehydrogenase: DLD; 2-oxoglutarate dehydrogenase E2 component (dihydrolipoamide succinyltransferase): DLST; 2-oxoadipate dehydrogenase E1 component: DHTKD1 (109567875).
2-Oxoadipate <=> L-2-Aminoadipate. L-2-Aminoadipate + 2-Oxoglutarate <=> 2-Oxoadipate + L-Glutamate (R01939, EC 2.6.1.39). Catalysed by kynurenine/2-aminoadipate aminotransferase: AADAT (109562758), 109562760.
Pyruvate => Acetyl-CoA. Pyruvate + CoA + NAD+ <=> Acetyl-CoA + CO2 + NADH + H+ (R00209, EC 1.2.1.104). Catalysed by pyruvate dehydrogenase E1 component subunit alpha: PDHA1 (109555177), PDHA2 (109560127); pyruvate dehydrogenase E1 component subunit beta: PDHB (109576340); dihydrolipoyl dehydrogenase: DLD; pyruvate dehydrogenase E2 component (dihydrolipoyllysine-residue acetyltransferase): DLAT (109569568).
3-Methyl-2-oxobutanoic acid => 2-Methylpropanoyl-CoA. 3-Methyl-2-oxobutanoic acid + CoA + NAD+ <=> 2-Methylpropanoyl-CoA + CO2 + NADH + H+ (R01210, EC 1.2.1.25). Catalysed by 2-oxoisovalerate dehydrogenase E1 component subunit alpha: BCKDHA (109572632); 2-oxoisovalerate dehydrogenase E1 component subunit beta: BCKDHB (109563728); dihydrolipoyl dehydrogenase: DLD; 2-oxoisovalerate dehydrogenase E2 component (dihydrolipoyl transacylase): DBT (109556016).
2-Oxobutanoate <=> (S)-2-Aminobutanoate. (S)-2-Aminobutanoate + 2-Oxoglutarate <=> 2-Oxobutanoate + L-Glutamate (R10991, EC 2.6.1.42). Catalysed by branched-chain amino acid aminotransferase: BCAT1, BCAT2.
2-Oxobutanoate <=> (S)-2-Aminobutanoate. L-Alanine + 2-Oxobutanoate <=> Pyruvate + (S)-2-Aminobutanoate (R10992, EC 2.6.1.44). Catalysed by alanine-glyoxylate transaminase / (R)-3-amino-2-methylpropionate-pyruvate transaminase: AGXT2 (109575007).
(S)-3-Methyl-2-oxopentanoic acid => (S)-2-Methylbutanoyl-CoA. (S)-3-Methyl-2-oxopentanoic acid + CoA + NAD+ <=> (S)-2-Methylbutanoyl-CoA + CO2 + NADH + H+ (R03171, EC 1.2.1.25). Catalysed by 2-oxoisovalerate dehydrogenase E1 component subunit alpha: BCKDHA; 2-oxoisovalerate dehydrogenase E1 component subunit beta: BCKDHB; dihydrolipoyl dehydrogenase: DLD; 2-oxoisovalerate dehydrogenase E2 component (dihydrolipoyl transacylase): DBT.
Oxaloacetate <=> L-Aspartate. L-Aspartate + 2-Oxoglutarate <=> Oxaloacetate + L-Glutamate (R00355, EC 2.6.1.1). Catalysed by aspartate aminotransferase, cytoplasmic: GOT1, GOT1L1; aspartate aminotransferase, mitochondrial: GOT2.
4-Methyl-2-oxopentanoate <=> L-Leucine. L-Leucine + 2-Oxoglutarate <=> 4-Methyl-2-oxopentanoate + L-Glutamate (R01090, EC 2.6.1.42). Catalysed by branched-chain amino acid aminotransferase: BCAT1, BCAT2.
4-Methyl-2-oxopentanoate => 3-Methylbutanoyl-CoA. 4-Methyl-2-oxopentanoate + CoA + NAD+ <=> 3-Methylbutanoyl-CoA + CO2 + NADH + H+ (R01651, EC 1.2.1.25). Catalysed by 2-oxoisovalerate dehydrogenase E1 component subunit alpha: BCKDHA; 2-oxoisovalerate dehydrogenase E1 component subunit beta: BCKDHB; dihydrolipoyl dehydrogenase: DLD; 2-oxoisovalerate dehydrogenase E2 component (dihydrolipoyl transacylase): DBT.
L-Alanine <=> Pyruvate. L-Alanine + Glyoxylate <=> Pyruvate + Glycine (R00369, EC 2.6.1.44). Catalysed by alanine-glyoxylate transaminase / (R)-3-amino-2-methylpropionate-pyruvate transaminase: AGXT2; alanine-glyoxylate transaminase / serine-glyoxylate transaminase / serine-pyruvate transaminase: AGXT (109556593).
Links 2-Oxo-5-methylthiopentanoic acid and Homomethionine. 2-Oxo-5-methylthiopentanoic acid + L-Amino acid <=> Homomethionine + 2-Oxo acid (R08622, EC 2.6.1.-). Catalysed by branched-chain amino acid aminotransferase: BCAT1, BCAT2.
Links 2-Oxo-6-methylthiohexanoic acid and Dihomomethionine. 2-Oxo-6-methylthiohexanoic acid + L-Amino acid <=> Dihomomethionine + 2-Oxo acid (R08626, EC 2.6.1.-). Catalysed by branched-chain amino acid aminotransferase: BCAT1, BCAT2.

Modules complete in this genome
Lysine degradation, lysine => saccharopine => acetoacetyl-CoA (M00032)
Citrate cycle, first carbon oxidation, oxaloacetate => 2-oxoglutarate (M00010)
Pyruvate oxidation, pyruvate => acetyl-CoA (M00307)

Related pathways
Citrate cycle (TCA cycle); Arginine biosynthesis; Alanine, aspartate and glutamate metabolism; Glycine, serine and threonine metabolism; Cysteine and methionine metabolism; Valine, leucine and isoleucine biosynthesis; Lysine degradation; Pyruvate metabolism; Propanoate metabolism
